1348662.3 (emmamglass/Bacterial_Pathogens_GENRE_Database): Riboflavin metabolism
Organism: Corynebacterium argentoratense DSM 44202
4 reactions and 4 genes.
The model file names no subsystems; reactions are grouped by the subsystem or pathway that their identifiers have in BiGG, VMH, KEGG or MetaCyc, so a group may be only a fragment of its pathway.
The model names genes by KEGG entries, such as bay:RBAM_011130. These are probably homologs, not this organism's own genes.

1. 5-amino-6-(5-phosphoribitylamino)uracil phosphatase (rxn31834_c), EC 3.1.3.-, 3.1.3.104
   5-Amino-6--5-phosphoribitylaminouracil + H2O => 4--1-D-Ribitylamino-5-aminouracil + Phosphate  (cytosol)
   Genes: bay:RBAM_011130 or acto:C3V41_08570

2. ATP:riboflavin 5'-phosphotransferase (rxn32424_c), EC 2.7.1.26
   Riboflavin + ATP <=> ADP + FMN  (cytosol)
   Genes: sbr:SY1_23010 or caz:CARG_05825

3. ATP:FMN adenylyltransferase (rxn33129_c), EC 2.7.7.2
   ATP + FMN => PPi + FAD  (cytosol)
   Genes: sbr:SY1_23010 or caz:CARG_05825

4. Fad Pyrophosphatase (rxn33436_c), EC 3.6.1.18, 3.6.1.9
   H2O + FAD => AMP + FMN + 2 H+  (cytosol)